Oxford Tomato Core Model (rtsantos3/RiceMM): leucine biosynthesis
Organism: an organism or community that the file does not name
6 reactions.

reaction | equation | compartment | EC | gene rule | PMID
2_ISOPROPYLMALATESYN_RXN_p: 2-ISOPROPYLMALATESYN-RXN:NIL | ACETYL-COA + 2-KETO-ISOVALERATE + H2O → 3-CARBOXY-3-HYDROXY-ISOCAPROATE + H+ + CO-A | plastid | 2.3.3.13 | - | -
3_ISOPROPYLMALISOM_RXN_p: 3-ISOPROPYLMALISOM-RXN:NIL | 3-CARBOXY-3-HYDROXY-ISOCAPROATE → H2O + CPD-9451 | plastid | 4.2.1.33 | - | -
RXN_8991_p: RXN-8991:NIL | H2O + CPD-9451 → 2-D-THREO-HYDROXY-3-CARBOXY-ISOCAPROATE | plastid | 4.2.1.33 | - | -
3_ISOPROPYLMALDEHYDROG_RXN_p: 3-ISOPROPYLMALDEHYDROG-RXN:3-isopropylmalate dehydrogenase | NAD + 2-D-THREO-HYDROXY-3-CARBOXY-ISOCAPROATE → NADH + H+ + CPD-7100 | plastid | 1.1.1.85 | - | -
RXN_7800_p: RXN-7800:NIL | CPD-7100 + H+ → 2K-4CH3-PENTANOATE + CARBON-DIOXIDE | plastid | - | - | -
BRANCHED_CHAINAMINOTRANSFERLEU_RXN_p: BRANCHED-CHAINAMINOTRANSFERLEU-RXN:Branched-chain amino acid aminotransferase | L-Leucine + 2-KETOGLUTARATE ⇌ L-Glutamate + 2K-4CH3-PENTANOATE | plastid | 2.6.1.42 | - | -